Gut microbiome atlas model msp_1011: Biosynthesis of unsaturated fatty acids
Organism: [Clostridium] sp. CAG:557 (metagenomic species pangenome msp_1011)
6 reactions.
The model file names no subsystems; reactions are grouped by the subsystem or pathway that their identifiers have in BiGG, VMH, KEGG or MetaCyc, so a group may be only a fragment of its pathway.

reaction | equation | compartment | EC | gene rule | PMID
rxn07573 | NADPH + H+ + 3-Oxostearoyl-CoA -> NADP + 3-Hydroxystearoyl-CoA | cytosol | 1.1.1.- | - | -
rxn08444: fatty-acid-CoA thioesterase (octadecanoate) | H2O + strcoa -> CoA + H+ + ocdca | cytosol | 3.1.2.2 | - | -
rxn11711: Oleoyl-CoA hydrolase | H2O + Oleoyl-CoA -> CoA + H+ + Oleate | cytosol | 3.1.2.2 | - | -
rxn11712: Linoleoyl-CoA hydrolase | H2O + Linoleoyl-CoA -> CoA + H+ + Linoleate | cytosol | 3.1.2.2 | - | -
rxn11713 | H2O + alpha-Linolenoyl-CoA -> CoA + H+ + Linolenate | cytosol | 3.1.2.2 | - | -
rxn11716 | H2O + gamma-Linolenoyl-CoA -> CoA + H+ + Gamolenic acid | cytosol | 3.1.2.2 | - | -